De Novo Triacylglycerol Biosynthesis TG(20:0/i-14:0/21:0) (SMP0159869)

Organism: Bos taurus
Category: Metabolite Pathway / Metabolic
Propagated by homology from SMP0034137

Summary:
A triglyceride (TG, triacylglycerol, TAG, or triacylglyceride) is an ester derived from glycerol and three fatty acids. Triglycerides are the main constituents of body fat in humans and other animals, as well as vegetable fat. They are also present in the blood to enable the bidirectional transference of adipose fat and blood glucose from the liver, and are a major component of human skin oils. (Wikipedia) De novo biosynthesis of triglycerides is also known as the phosphatidic acid pathway, and it is mainly associated with the liver and adipose tissue. All membrane-localized enzymes are coloured dark green in the image. First, dihydroxyacetone phosphate (or glycerone phosphate) from glycolysis is used by the cytosolic enzyme glycerol-3-phosphate dehydrogenase [NAD(+)] to synthesize sn-glycerol 3-phosphate. Second, the mitochondrial outer membrane enzyme glycerol-3-phosphate acyltransferase esterifies an acyl-group to the sn-1 position of sn-glycerol 3-phosphate to form 1-acyl-sn-glycerol 3-phosphate (lysophosphatidic acid or LPA). The next three steps are localized to the endoplasmic reticulum membrane. The enzyme 1-acyl-sn-glycerol-3-phosphate acyltransferase converts LPA into phosphatidic acid (1,2-diacyl-sn-glycerol 3-phosphate) by esterifying an acyl-group to the sn-2 position of the glycerol backbone. Next, magnesium-dependent phosphatidate phosphatase catalyzes the conversion of phosphatidic acid into diacylglycerol. Last, the enzyme diacylglycerol O-acyltransferase synthesizes triacylglycerol from diacylglycerol and a fatty acyl-CoA.

Proteins:
Glycerol-3-phosphate dehydrogenase [NAD(+)], cytoplasmic (GPD1, Q5EA88)

Metabolites:
Coenzyme A; DG(20:0/i-14:0/0:0); Dihydroxyacetone phosphate; Eicosanoyl-CoA; Glycerol 3-phosphate; Heneicosanoyl-CoA; Hydrogen Ion; Isotetradecanoyl-CoA; LysoPA(20:0/0:0); NAD; NADH; PA(20:0/i-14:0); Phosphate; TG(20:0/i-14:0/21:0); Water

Reactions among these elements:
1. Dihydroxyacetone phosphate + NADH => Glycerol 3-phosphate + NAD; catalyst: Glycerol-3-phosphate dehydrogenase [NAD(+)], cytoplasmic (GPD1)
2. Eicosanoyl-CoA + Glycerol 3-phosphate => Coenzyme A + LysoPA(20:0/0:0); catalyst: Glycerol-3-phosphate acyltransferase (GNPAT)
3. LysoPA(20:0/0:0) + Isotetradecanoyl-CoA => Coenzyme A + PA(20:0/i-14:0); catalyst: 1-Acyl-sn-glycerol-3-phosphate acyltransferase (AGPAT1)
4. PA(20:0/i-14:0) + Water => DG(20:0/i-14:0/0:0) + Phosphate; catalyst: Phosphatidate phosphatase
5. DG(20:0/i-14:0/0:0) + Heneicosanoyl-CoA => TG(20:0/i-14:0/21:0) + Coenzyme A; catalyst: Diacylglycerol O-acyltransferase

References:
PMID 16305752, PMID 16276094, PMID 11860120, PMID 19393038, PMID 11827942, PMID 12077321